Path2Models BMID000000141988: Xylene degradation
Organism: Variovorax paradoxus (strain EPS)
11 reactions and 20 genes.
The model assigns no subsystems; reactions are grouped by the KEGG pathway of their KEGG reaction, so a group may be only a fragment of its pathway. Arrows are two-way because the pipeline did not curate directions.

reaction | equation | compartment | EC | gene rule | PMID
MNXR55868_i: R05290 | H(+) + NADH(2-) + p-toluate + dioxygen <=> cis-1,2-dihydroxy-4-methylcyclohexa-3,5-diene-1-carboxylate + NAD(+) | intracellular | 1.14.12.-, 1.14.12.10 | Varpa_2591 | -
MNXR59820_i: R05291 | H(+) + p-toluate + dioxygen + NADPH <=> cis-1,2-dihydroxy-4-methylcyclohexa-3,5-diene-1-carboxylate + NADP(+) | intracellular | 1.14.12.- | Varpa_2591 | -
MNXR16097_i: R05428 | H(+) + NADH(2-) + dioxygen + o-toluate <=> 1,6-dihydroxy-2-methylcyclohexa-2,4-diene-1-carboxylate + NAD(+) | intracellular | 1.14.12.- | Varpa_2591 | -
MNXR31928_i: R05665 | H(+) + NADH(2-) + dioxygen + m-toluate <=> NAD(+) + 1,2-Dihydroxy-3-methylcyclohexa-3,5-dienecarboxylate | intracellular | 1.14.12.-, 1.14.12.10 | Varpa_2591 | -
MNXR15981_i: R05247 | H(+) + NADH(2-) + dioxygen + p-cumate <=> cis-5,6-dihydroxy-4-isopropylcyclohexa-1,3-dienecarboxylate + NAD(+) | intracellular | 1.13.11.-, 1.14.12.- | Varpa_2937 or Varpa_4697 | -
MNXR353_i: acetaldehyde:NAD+ oxidoreductase (CoA-acetylating) | H(+) + NADH(2-) + acetyl-CoA(4-) <=> CoA + acetaldehyde + NAD(+) | intracellular | 1.2.1.10 | MetaCyc_GHGJ_103_MONOMER or MetaCyc_GHGJ_330_MONOMER or MetaCyc_GHGJ_623_MONOMER or MetaCyc_GHGJ_1096_MONOMER or MetaCyc_GHGJ_1124_MONOMER or MetaCyc_GHGJ_1923_MONOMER or MetaCyc_GHGJ_2548_MONOMER or MetaCyc_GHGJ_3529_MONOMER or MetaCyc_GHGJ_3624_MONOMER or MetaCyc_GHGJ_3847_MONOMER or MetaCyc_GHGJ_4378_MONOMER or MetaCyc_GHGJ_4583_MONOMER or MetaCyc_GHGJ_4459_MONOMER | -
MNXR2997_i: 4-hydroxy-2-oxopentanoate pyruvate-lyase (acetaldehyde-forming) | pyruvate + acetaldehyde <=> 4-hydroxy-2-oxopentanoate | intracellular | 4.1.3.39 | MetaCyc_GHGJ_247_MONOMER | -
MNXR3976_i: R02601 | H2O + 2-Hydroxy-2,4-pentadienoate <=> 4-hydroxy-2-oxopentanoate | intracellular | 4.2.1.-, 4.2.1.80 | MetaCyc_GHGJ_248_MONOMER | -
MNXR30526_i: 2-Hydroxy-5-methyl-cis,cis-muconate 2-Oxo-5-methyl-cis-muconate isomerase | 2-Hydroxy-5-methyl-cis,cis-muconate <=> 5-methyl-2-oxo-3-hexene-1,6-dioate | intracellular | 5.3.2.- | Varpa_0093 or Varpa_5012 | -
MNXR55808_i: R05297 | 2-Hydroxy-cis-hex-2,4-dienoate + H2O <=> 4-hydroxy-2-oxohexanoate | intracellular | 4.2.1.132, 4.2.1.80 | MetaCyc_GHGJ_248_MONOMER | -
MNXR2998_i: R05298 | pyruvate + propanal <=> 4-hydroxy-2-oxohexanoate | intracellular | 4.1.3.-, 4.1.3.39 | - | -

Genes: Varpa_2591, Varpa_2937, Varpa_4697, Varpa_0093, Varpa_5012, MetaCyc_GHGJ_247_MONOMER, MetaCyc_GHGJ_103_MONOMER, MetaCyc_GHGJ_330_MONOMER, MetaCyc_GHGJ_623_MONOMER, MetaCyc_GHGJ_1096_MONOMER, MetaCyc_GHGJ_1124_MONOMER, MetaCyc_GHGJ_1923_MONOMER, MetaCyc_GHGJ_2548_MONOMER, MetaCyc_GHGJ_3529_MONOMER, MetaCyc_GHGJ_3624_MONOMER, MetaCyc_GHGJ_3847_MONOMER, MetaCyc_GHGJ_4378_MONOMER, MetaCyc_GHGJ_4583_MONOMER, MetaCyc_GHGJ_4459_MONOMER, MetaCyc_GHGJ_248_MONOMER